SRR9219875.asm1 (Gibbons-Lab/2021_microbiome_course_data): Nucleotide Metabolism
Organism: an organism or community that the file does not name
18 reactions and 12 genes.
The model file names no subsystems; reactions are grouped by the subsystem or pathway that their identifiers have in BiGG, VMH, KEGG or MetaCyc, so a group may be only a fragment of its pathway.

1. Adenylate kinase (Inorganic triphosphate), EC 2.7.4.3
   AMP + Inorganic triphosphate <=> ADP + Diphosphate  (cytosol)
   Genes: k141_56_121

2. Adenylate kinase (Inorganic triphosphate)
   AMP + Inorganic triphosphate <=> ADP + Diphosphate  (cytosol)
   Genes: k141_56_121

3. NCAIR synthetase and NCAIR mutase
   5-amino-1-(5-phospho-D-ribosyl)imidazole + ATP + Bicarbonate => 5-amino-1-(5-phospho-D-ribosyl)imidazole-4-carboxylate + ADP + H+ + Phosphate  (cytosol)
   Genes: k141_29_25

4. Carbamate kinase
   ATP + CO2 + Ammonium => ADP + Carbamoyl phosphate + 2 H+  (cytosol)
   Genes: k141_34_60

5. CTP synthase  NH3, EC 6.3.4.2
   ATP + Ammonium + UTP => ADP + CTP + 2 H+ + Phosphate  (cytosol)
   Genes: k141_22_6

6. Dihydoorotic acid dehydrogenase NAD
   (S)-Dihydroorotate + NAD+ => H+ + NADH + Orotate  (cytosol)
   Genes: k141_36_52

7. Deoxyribokinase
   ATP + Deoxyribose => 2-Deoxy-D-ribose 5-phosphate + ADP + H+  (cytosol)
   Genes: k141_59_28

8. DUTP diphosphatase
   DUTP + H2O => DUMP + Diphosphate + H+  (cytosol)
   Genes: k141_36_10

9. Glutamyl-tRNA synthetase
   ATP + L-Glutamate + TRNA (Glu) => AMP + L-Glutamyl-tRNA(Glu) + Diphosphate  (cytosol)
   Genes: k141_54_17

10. 5-Methylcytosine aminohydrolase, EC 3.5.4.1
   5-Methylcytosine + H2O + H+ => Ammonium + Thymine  (cytosol)
   Genes: k141_63_25

11. NAD kinase dTTP
   DTTP + NAD+ <=> DTDP + NADP+ + H+  (cytosol)
   Genes: k141_5_4

12. Nucleoside triphosphate pyrophosphorylase (ditp)
   DITP(4-) + H2O => DIMP C10H12N4O7P + Diphosphate + H+  (cytosol)
   Genes: k141_33_35

13. Nucleoside triphosphate pyrophosphorylase (xtp)
   H2O + XTP => Diphosphate + Xanthosine 5'-phosphate + H+  (cytosol)
   Genes: k141_33_35

14. Nucleoside triphosphate pyrophosphorylase (dgtp)
   DGTP + H2O => DGMP + Diphosphate + H+  (cytosol)
   Genes: k141_33_35

15. Nucleoside triphosphate pyrophosphorylase (gtp)
   GTP + H2O => GMP + Diphosphate + H+  (cytosol)
   Genes: k141_33_35

16. Nucleoside triphosphate pyrophosphorylase (utp)
   H2O + UTP => Diphosphate + UMP + H+  (cytosol)
   Genes: k141_33_35

17. Nucleoside triphosphate pyrophosphorylase (itp)
   H2O + ITP => IMP + Diphosphate + H+  (cytosol)
   Genes: k141_33_35

18. ITP cytidine 5'-phosphotransferase
   Cytidine + ITP => CMP + IDP + H+  (cytosol)
   Genes: k141_51_12

Genes: k141_56_121, k141_29_25, k141_34_60, k141_22_6, k141_36_52, k141_59_28, k141_36_10, k141_54_17, k141_63_25, k141_5_4, k141_33_35, k141_51_12